One subsystem of bin15.mdl (vicru93/Community-scale-metabolic-modelling-in-AD), a genome-scale metabolic model of an organism or community that the file does not name: 8 reactions and 2 genes.
The model file names no subsystems; reactions are grouped by the subsystem or pathway that their identifiers have in BiGG, VMH, KEGG or MetaCyc, so a group may be only a fragment of its pathway.

1. Octanoyl-CoA:oxygen 2-oxidoreductase, EC 1.3.3.6, 1.3.99.13, 1.3.99.3, 1.3.99.-
   FAD + H+ + Octanoyl-CoA ⇌ FADH2 + (2E)-Octenoyl-CoA  (cytosol)
   Genes: bin15.fa_assembly.RAST.CDS.160 and bin15.fa_assembly.RAST.CDS.160_mRNA

2. Lauroyl-CoA:(acceptor) 2,3-oxidoreductase, EC 1.3.3.6, 1.3.99.13, 1.3.99.3, 1.3.99.-
   FAD + H+ + Lauroyl-CoA ⇌ FADH2 + (2E)-Dodecenoyl-CoA  (cytosol)
   Genes: bin15.fa_assembly.RAST.CDS.160 and bin15.fa_assembly.RAST.CDS.160_mRNA

3. Decanoyl-CoA:(acceptor) 2,3-oxidoreductase, EC 1.3.3.6, 1.3.99.13, 1.3.99.3, 1.3.99.-
   FAD + H+ + Decanoyl-CoA ⇌ FADH2 + (2E)-Decenoyl-CoA  (cytosol)
   Genes: bin15.fa_assembly.RAST.CDS.160 and bin15.fa_assembly.RAST.CDS.160_mRNA

4. Glutaryl-CoA:(acceptor) 2,3-oxidoreductase (decarboxylating), EC 1.3.99.7
   FAD + H+ + Glutaryl-CoA → CO2 + Crotonyl-CoA + FADH2  (cytosol)
   Genes: bin15.fa_assembly.RAST.CDS.160 and bin15.fa_assembly.RAST.CDS.160_mRNA

5. Butanoyl-CoA:oxygen 2-oxidoreductase, EC 1.3.8.1, 1.3.99.3, 1.3.99.2, 1.3.3.6, 1.3.99.-
   Crotonyl-CoA + FADH2 → FAD + H+ + Butyryl-CoA  (cytosol)
   Genes: bin15.fa_assembly.RAST.CDS.160 and bin15.fa_assembly.RAST.CDS.160_mRNA

6. Tetradecanoyl-CoA:(acceptor) 2,3-oxidoreductase, EC 1.3.3.6, 1.3.99.13, 1.3.99.3, 1.3.99.-
   FAD + H+ + Myristoyl-CoA ⇌ FADH2 + (2E)-Tetradecenoyl-CoA  (cytosol)
   Genes: bin15.fa_assembly.RAST.CDS.160 and bin15.fa_assembly.RAST.CDS.160_mRNA

7. Palmitoyl-CoA:oxygen 2-oxidoreductase, EC 1.3.99.13, 1.3.8.9, 1.3.99.3, 1.3.3.6, 1.3.99.-
   FAD + H+ + Palmitoyl-CoA ⇌ FADH2 + (2E)-Hexadecenoyl-CoA  (cytosol)
   Genes: bin15.fa_assembly.RAST.CDS.160 and bin15.fa_assembly.RAST.CDS.160_mRNA

8. Hexanoyl-CoA:(acceptor) 2,3-oxidoreductase, EC 1.3.99.13, 1.3.8.1, 1.3.99.3, 1.3.3.6, 1.3.99.-
   FAD + H+ + Hexanoyl-CoA ⇌ FADH2 + (2E)-Hexenoyl-CoA  (cytosol)
   Genes: bin15.fa_assembly.RAST.CDS.160 and bin15.fa_assembly.RAST.CDS.160_mRNA

Genes: bin15.fa_assembly.RAST.CDS.160, bin15.fa_assembly.RAST.CDS.160_mRNA

Subsystem: Fatty Acid Degradation